Arginine and proline metabolism in Lactobacillus sp. UMNPBX15
Subsystem of Lactobacillus sp. UMNPBX15 (Tjmoutinho/Lactobacillus), a genome-scale metabolic model of Lactobacillus sp. UMNPBX15. It holds 11 reactions and 11 genes.
The model file names no subsystems; reactions are grouped by the subsystem or pathway that their identifiers have in BiGG, VMH, KEGG or MetaCyc, so a group may be only a fragment of its pathway.

- H2O + H+ + Creatinine ⇌ NH3 + N-Methylhydantoin in the cytosol. Creatinine iminohydrolase (EC 3.5.4.1, 3.5.4.21), encoded by 2042032_._3_._peg_._1477.
- NH3 + 2,5-Dioxopentanoate → H2O + H+ + 1-Pyrroline-4-hydroxy-2-carboxylate in the cytosol. 1-Pyrroline-4-hydroxy-2-carboxylate aminohydrolase (decyclizing) (EC 3.5.4.22), encoded by 2042032_._3_._peg_._1479.
- L-Glutamate5-semialdehyde → H2O + H+ + 1-Pyrroline-5-carboxylate in the cytosol. L-glutamate 5-semialdehyde dehydratase (spontaneous), no gene assigned.
- H2O + NADP + gamma-glutamyl-gamma-butyraldehyde → NADPH + 2 H+ + gamma-Glutamyl-GABA in the cytosol. gamma-glutamyl-gamma aminobutyric acid dehydrogenase (EC 1.2.1.-), encoded by 2042032_._3_._peg_._361.
- H2O + L-Arginine → NH3 + Citrulline in the cytosol. L-Arginine iminohydrolase (EC 3.5.3.6), encoded by 2042032_._3_._peg_._1544 or 2042032_._3_._peg_._1544.
- H2O + N-Acetylornithine ⇌ Acetate + Ornithine in the cytosol. N2-Acetyl-L-ornithine amidohydrolase (EC 3.5.1.14, 3.5.1.16), encoded by 2042032_._3_._peg_._1744 or 2042032_._3_._peg_._1745.
- Ornithine + H+ → CO2 + Putrescine in the cytosol. L-ornithine carboxy-lyase (putrescine-forming) (EC 4.1.1.17), encoded by 2042032_._3_._peg_._645 or 2042032_._3_._peg_._367.
- Ornithine + Carbamoylphosphate → Phosphate + H+ + Citrulline in the cytosol. Carbamoyl-phosphate:L-ornithine carbamoyltransferase (EC 2.1.3.3), encoded by 2042032_._3_._peg_._1541 or 2042032_._3_._peg_._1542 or 2042032_._3_._peg_._1543.
- H2O + NAD + 4-Aminobutanal → NADH + 2 H+ + GABA in the cytosol. 4-aminobutanal:NAD+ 1-oxidoreductase (EC 1.2.1.-, 1.2.1.19, 1.2.1.3), encoded by 2042032_._3_._peg_._361.
- H2O + NAD + gamma-glutamyl-gamma-butyraldehyde → NADH + 2 H+ + gamma-Glutamyl-GABA in the cytosol. rxn05126 (EC 1.2.1.-), encoded by 2042032_._3_._peg_._361.
- 2 H2O + 2 H+ + N2-Succinyl-L-arginine → CO2 + 2 NH3 + N2-Succinyl-L-ornithine in the cytosol. N2-succinyl-L-arginine iminohydrolase (decarboxylating) (EC 2.6.1.69, 3.5.3.23), encoded by 2042032_._3_._peg_._1544.